Benzoxazinoid biosynthesis in Mycobacterium canettii CIPT 140070017
Subsystem of Path2Models BMID000000142339, a genome-scale metabolic model of Mycobacterium canettii CIPT 140070017. It holds 1 reaction and 1 gene.
The model assigns no subsystems; reactions are grouped by the KEGG pathway of their KEGG reaction, so a group may be only a fragment of its pathway. Arrows are two-way because the pipeline did not curate directions.

reaction | equation | compartment | EC | gene rule | PMID
MNXR5141_i: (1S,2R)-1-C-(indol-3-yl)glycerol 3-phosphate D-glyceraldehyde-3-phosphate-lyase | indole + D-glyceraldehyde 3-phosphate <-> (1S,2R)-1-C-(indol-3-yl)glycerol 3-phosphate(2-) | intracellular | 4.1.2.8, 4.2.1.20 | BN45_40081 | -